One subsystem of acAMD-5_SEED_model (celawson87/reverseEcology), a genome-scale metabolic model of an organism or community that the file does not name: 24 reactions and 7 genes.
The model file names no subsystems; reactions are grouped by the subsystem or pathway that their identifiers have in BiGG, VMH, KEGG or MetaCyc, so a group may be only a fragment of its pathway.

- H+ + NADH + (2E)-Hexadecenoyl-[acp] → hexadecanoyl-acp + NAD in the cytosol_0. Hexadecanoyl-[acyl-carrier protein]:malonyl-CoA (EC 1.3.1.9), encoded by acAMD-5_CDS_1097.
- hexadecanoyl-acp + CoA ⇌ Palmitoyl-CoA + ACP in the cytosol_0. hexadecanoyl-ACP:[acyl-carrier-protein] transferase (EC 2.3.1.2), encoded by acAMD-5_CDS_78.
- ACP + Malonyl-CoA ⇌ Malonyl-acyl-carrierprotein- + CoA in the cytosol_0. malonyl-ACP:[acyl-carrier-protein] transferase (EC 2.3.1.39), encoded by acAMD-5_CDS_78.
- Butyryl-ACP + H+ + Malonyl-acyl-carrierprotein- → ACP + CO2 + 3-Oxohexanoyl-[acp] in the cytosol_0. butyryl-[acyl-carrier protein]:malonyl-[acyl-carrier-protein] (EC 2.3.1.86), encoded by acAMD-5_CDS_77 and acAMD-5_CDS_75.
- NADP + D-3-Hydroxyhexanoyl-[acp] ⇌ H+ + 3-Oxohexanoyl-[acp] + NADPH in the cytosol_0. (3R)-3-Hydroxyhexanoyl-[acyl-carrier-protein]:NADP+ oxidoreductase (EC 2.3.1.86), encoded by acAMD-5_CDS_1096 or acAMD-5_CDS_199 or acAMD-5_CDS_161.
- ACP + Acetyl-CoA ⇌ CoA + Acetyl-ACP in the cytosol_0. acetyl-CoA:[acyl-carrier-protein] S-acetyltransferase (EC 2.3.1.86), encoded by acAMD-5_CDS_77 and acAMD-5_CDS_75.
- H+ + Malonyl-acyl-carrierprotein- + Acetyl-ACP → ACP + CO2 + Acetoacetyl-ACP in the cytosol_0. Acyl-[acyl-carrier-protein]:malonyl-[acyl-carrier-protein] (EC 2.3.1.86), encoded by acAMD-5_CDS_77 and acAMD-5_CDS_75.
- NADP + (R)-3-Hydroxybutanoyl-[acyl-carrier protein] ⇌ H+ + Acetoacetyl-ACP + NADPH in the cytosol_0. (3R)-3-Hydroxybutanoyl-[acyl-carrier protein]:NADP+ oxidoreductase (EC 2.3.1.86), encoded by acAMD-5_CDS_1096 or acAMD-5_CDS_199 or acAMD-5_CDS_161.
- H+ + Hexanoyl-ACP + Malonyl-acyl-carrierprotein- → ACP + CO2 + 3-oxooctanoyl-acp in the cytosol_0. hexanoyl-[acyl-carrier protein]:malonyl-[acyl-carrier-protein] (EC 2.3.1.86), encoded by acAMD-5_CDS_77 and acAMD-5_CDS_75.
- (R)-3-Hydroxyoctanoyl-[acyl-carrier protein] + NADP ⇌ H+ + 3-oxooctanoyl-acp + NADPH in the cytosol_0. (3R)-3-Hydroxyoctanoyl-[acyl-carrier-protein]:NADP+ oxidoreductase (EC 2.3.1.86), encoded by acAMD-5_CDS_1096 or acAMD-5_CDS_199 or acAMD-5_CDS_161.
- H+ + Malonyl-acyl-carrierprotein- + Dodecanoyl-ACP → ACP + CO2 + 3-oxotetradecanoyl-acp in the cytosol_0. dodecanoyl-[acyl-carrier-protein]:malonyl-[acyl-carrier-protein] (EC 2.3.1.86), encoded by acAMD-5_CDS_77 and acAMD-5_CDS_75.
- HMA + NADP ⇌ H+ + 3-oxotetradecanoyl-acp + NADPH in the cytosol_0. (3R)-3-Hydroxytetradecanoyl-[acyl-carrier-protein]:NADP+ (EC 2.3.1.86), encoded by acAMD-5_CDS_1096 or acAMD-5_CDS_199 or acAMD-5_CDS_161.
- Decanoyl-ACP + H+ + Malonyl-acyl-carrierprotein- → 3-oxododecanoyl-acp + ACP + CO2 in the cytosol_0. Decanoyl-[acyl-carrier protein]:malonyl-[acyl-carrier-protein] (EC 2.3.1.86), encoded by acAMD-5_CDS_77 and acAMD-5_CDS_75.
- NADP + D-3-Hydroxydodecanoyl-[acp] ⇌ 3-oxododecanoyl-acp + H+ + NADPH in the cytosol_0. (3R)-3-Hydroxydodecanoyl-[acyl-carrier-protein]:NADP+ oxidoreductase (EC 2.3.1.86), encoded by acAMD-5_CDS_1096 or acAMD-5_CDS_199 or acAMD-5_CDS_161.
- H+ + Malonyl-acyl-carrierprotein- + Myristoyl-ACP → ACP + 3-oxohexadecanoyl-acp + CO2 in the cytosol_0. Tetradecanoyl-[acyl-carrier protein]:malonyl-[acyl-carrier-protein] (EC 2.3.1.86), encoded by acAMD-5_CDS_77 and acAMD-5_CDS_75.
- R-3-hydroxypalmitoyl-acyl-carrierprotein- + NADP ⇌ 3-oxohexadecanoyl-acp + H+ + NADPH in the cytosol_0. (3R)-3-Hydroxypalmitoyl-[acyl-carrier-protein]:NADP+ oxidoreductase (EC 2.3.1.86), encoded by acAMD-5_CDS_1096 or acAMD-5_CDS_199 or acAMD-5_CDS_161.
- H+ + Malonyl-acyl-carrierprotein- + Octanoyl-ACP → ACP + CO2 + 3-oxodecanoyl-acp in the cytosol_0. Octanoyl-[acyl-carrier protein]:malonyl-[acyl-carrier-protein] (EC 2.3.1.86), encoded by acAMD-5_CDS_77 and acAMD-5_CDS_75.
- (R)-3-Hydroxydecanoyl-[acyl-carrier protein] + NADP ⇌ H+ + 3-oxodecanoyl-acp + NADPH in the cytosol_0. (3R)-3-Hydroxydecanoyl-[acyl-carrier-protein]:NADP+ oxidoreductase (EC 2.3.1.86), encoded by acAMD-5_CDS_1096 or acAMD-5_CDS_199 or acAMD-5_CDS_161.
- H+ + (2E)-Dodecenoyl-[acp] + NADH → Dodecanoyl-ACP + NAD in the cytosol_0. Dodecanoyl-[acyl-carrier protein]:malonyl-CoA (EC 1.3.1.9), encoded by acAMD-5_CDS_1097.
- H+ + NADH + But-2-enoyl-[acyl-carrier protein] → Butyryl-ACP + NAD in the cytosol_0. Butyryl-[acyl-carrier protein]:malonyl-CoA (EC 1.3.1.9), encoded by acAMD-5_CDS_1097.
- (2E)-Octenoyl-[acp] + H+ + NADH → Octanoyl-ACP + NAD in the cytosol_0. Octanoyl-[acyl-carrier protein]:malonyl-CoA (EC 1.3.1.9), encoded by acAMD-5_CDS_1097.
- H+ + (2E)-Tetradecenoyl-[acp] + NADH → NAD + Myristoyl-ACP in the cytosol_0. Tetradecanoyl-[acyl-carrier protein]:malonyl-CoA (EC 1.3.1.9), encoded by acAMD-5_CDS_1097.
- H+ + NADH + (2E)-Hexenoyl-[acp] → Hexanoyl-ACP + NAD in the cytosol_0. Hexanoyl-[acyl-carrier protein]:malonyl-CoA (EC 1.3.1.9), encoded by acAMD-5_CDS_1097.
- (2E)-Decenoyl-[acp] + H+ + NADH → Decanoyl-ACP + NAD in the cytosol_0. Decanoyl-[acyl-carrier protein]:malonyl-CoA (EC 1.3.1.9), encoded by acAMD-5_CDS_1097.

Genes: acAMD-5_CDS_1097, acAMD-5_CDS_1096, acAMD-5_CDS_199, acAMD-5_CDS_161, acAMD-5_CDS_77, acAMD-5_CDS_75, acAMD-5_CDS_78

Subsystem: Fatty acid biosynthesis